purine nucleobases degradation II (anaerobic) in Phytophthora infestans
Subsystem of phaeogem Phytophthora infestans, a genome-scale metabolic model of Phytophthora infestans. It holds 14 reactions and 31 genes.

1. Formate:NAD+ oxidoreductase
   formate + NAD+ <=> CO2 + NADH  (cytosol)
   Genes: (PITG_06815T0) or (PITG_13448T0)

2. ATP:acetate phosphotransferase
   ATP + acetate <=> ADP + acetyl phosphate  (cytosol)
   Genes: PITG_18248T0

3. Acetyl-CoA:orthophosphate acetyltransferase
   phosphate + acetyl-CoA <=> acetyl phosphate + CoA  (cytosol)
   Genes: (PITG_19183T0) or (PITG_07574T0) or (PITG_15242T0 and PITG_15243T0)

4. 5,10-Methylenetetrahydrofolate:glycine hydroxymethyltransferase
   L-serine + a tetrahydrofolate <=> glycine + a 5,10-methylenetetrahydrofolate + H2O  (cytosol)
   Genes: (PITG_14696T0) or (PITG_06427T0) or (PITG_15321T0) or (PITG_23108T0)

5. 5,10-methylenetetrahydrofolate:NADP+ oxidoreductase
   a 5,10-methylenetetrahydrofolate + NADP+ <=> a 5,10-methenyltetrahydrofolate + NADPH  (cytosol)
   Genes: (PITG_22572T0) or (PITG_12873T0) or (PITG_03681T0) or (PITG_21979T0) or (PITG_04708T0 and PITG_04683T0) or (PITG_00543T0)

6. 5,10-Methenyltetrahydrofolate 5-hydrolase(decyclizing)
   a 5,10-methenyltetrahydrofolate + H2O <=> an N10-formyltetrahydrofolate + H+  (cytosol)
   Genes: (PITG_03681T0) or (PITG_22572T0) or (PITG_12873T0) or (PITG_00543T0) or (PITG_04708T0 and PITG_04683T0) or (PITG_04031T0) or (PITG_04032T0) or (PITG_21053T0)

7. Guanine aminohydrolase
   H+ + H2O + guanine => ammonium + xanthine  (cytosol)
   Genes: (PITG_05263T0) or (PITG_14888T0) or (PITG_07820T0) or (PITG_00577T0) or (PITG_00578T0)

8. xanthine:NAD+ oxidoreductase
   xanthine + NAD+ + H2O <=> urate + NADH + H+  (cytosol)
   Genes: (PITG_02284T0) or (PITG_08059T0)

9. RXN-15124
   2-aminoprop-2-enoate => 2-iminopropanoate  (cytosol)

10. RXN-15127
   2-iminopropanoate + H2O => ammonium + pyruvate  (cytosol)
   Genes: PITG_00939T0

11. pyruvate oxidoreductase
   pyruvate + CoA + 2 an oxidized ferredoxin [iron-sulfur] cluster <=> acetyl-CoA + CO2 + 2 a reduced ferredoxin [iron-sulfur] cluster + H+  (cytosol)
   Genes: PITG_20073T0 and PITG_19263T0

12. RXN-8751
   hypoxanthine + H2O + NAD+ <=> 6,8-dihydroxypurine + NADH + H+  (cytosol)
   Genes: (PITG_02284T0) or (PITG_08059T0)

13. RXN-8752
   6,8-dihydroxypurine + H2O + NAD+ => urate + NADH + H+  (cytosol)
   Genes: (PITG_02284T0) or (PITG_08059T0)

14. RXN-8753
   purine + H2O + NAD+ => 8-hydroxypurine + NADH + H+  (cytosol)
   Genes: (PITG_02284T0) or (PITG_08059T0)

Genes: PITG_06815T0, PITG_13448T0, PITG_18248T0, PITG_14696T0, PITG_06427T0, PITG_15321T0, PITG_23108T0, PITG_05263T0, PITG_14888T0, PITG_07820T0, PITG_00577T0, PITG_00578T0, PITG_03681T0, PITG_22572T0, PITG_12873T0, PITG_00543T0, PITG_04708T0, PITG_04683T0, PITG_04031T0, PITG_04032T0, PITG_21053T0, PITG_21979T0, PITG_19183T0, PITG_07574T0, PITG_15242T0, PITG_15243T0, PITG_20073T0, PITG_19263T0, PITG_00939T0, PITG_02284T0, PITG_08059T0